Nitrogen metabolism in Azotobacter vinelandii CA6
Subsystem of Azotobacter vinelandii CA6 (jmcamza/biotech-strains-gems), a genome-scale metabolic model of Azotobacter vinelandii CA6. It holds 9 reactions and 9 genes.
The model file names no subsystems; reactions are grouped by the subsystem or pathway that their identifiers have in BiGG, VMH, KEGG or MetaCyc, so a group may be only a fragment of its pathway.

- Allantoin + H2O → Allantoate + H+ in the cytosol. Allantoinase (EC 3.5.2.5), encoded by puuE [WP_012700717_1].
- CO2 + 5,10-Methylenetetrahydrofolate + NADH + Ammonium → Glycine + NAD+ + 5,6,7,8-Tetrahydrofolate in the cytosol. GLYCL 2 (EC 2.1.2.10), encoded by gcvT [WP_012701173_1] or gcvT [WP_012703195_1].
- CO2 + H2O ⇌ Carbonic acid in the cytosol. Carboxylic acid dissociation, encoded by WP_012698800.1 or ACZ5DL_RS23085 [WP_012698801_1].
- NADH + 2 Nitric oxide + 2 O2 → H+ + NAD+ + 2 Nitrate in the cytosol. Nitric oxide dioxygenase (EC 1.14.12.17), encoded by hmpA [WP_012703548_1].
- 2 H+ + Nitrate + 2 Reduced ferredoxin → H2O + Nitrite + 2 Oxidized ferredoxin in the cytosol. Ferredoxin-nitrate reductase (EC 1.7.7.2), encoded by ACZ5DL_RS12740 [WP_012700921_1].
- 4 H+ + 3 NADH + Nitrite → H2O + 3 NAD+ + Ammonium hydroxide in the cytosol. Nitrite reductase (NADH), encoded by nirD [WP_012700922_1] and nirB [WP_012700923_1].
- 4 H+ + 3 NADPH + Nitrite → H2O + 3 NADP+ + Ammonium hydroxide in the cytosol. Nitrite reductase (NADPH) (EC 1.7.1.4), encoded by nirD [WP_012700922_1] and nirB [WP_012700923_1].
- NADPH + 2 Nitric oxide + 2 O2 → H+ + NADP+ + 2 Nitrate in the cytosol. Nitric oxide dioxygenase (EC 1.14.12.17), encoded by hmpA [WP_012703548_1].
- 2 H+ + H2O + (-)-Ureidoglycolate → CO2 + Glyoxylate + 2 Ammonium in the cytosol. Ureidoglycolate hydrolase (EC 3.5.3.19), encoded by ACZ5DL_RS13735 [WP_012700714_1].

Genes: puuE, gcvT, WP_012698800.1, ACZ5DL_RS23085, ACZ5DL_RS12740, hmpA, nirD, nirB, ACZ5DL_RS13735